. (ModelSEED/MicrobiomeNotebooks): Cysteine and methionine metabolism
Organism: Roseburia inulinivorans DSM 16841
19 reactions and 18 genes.
The model file names no subsystems; reactions are grouped by the subsystem or pathway that their identifiers have in BiGG, VMH, KEGG or MetaCyc, so a group may be only a fragment of its pathway.

reaction | equation | compartment | EC | gene rule | PMID
rxn00423_c0: acetyl-CoA:L-serine O-acetyltransferase | Acetyl-CoA + L-Serine -> CoA + O-Acetyl-L-serine | cytosol | 2.3.1.30 | ANKNCD_10745 | -
rxn00649_c0: O3-acetyl-L-serine:hydrogen-sulfide 2-amino-2-carboxyethyltransferase | H2S + O-Acetyl-L-serine -> Acetate + L-Cysteine | cytosol | 2.5.1.47, 2.5.1.65 | ANKNCD_01160 | -
rxn02302_c0: O-Acetyl-L-homoserine succinate-lyase (adding cysteine) | L-Cysteine + O-Acetyl-L-homoserine <-> Acetate + H+ + Cystathionine | cytosol | 2.5.1.48 | ANKNCD_12575 or ANKNCD_14365 | -
rxn00647_c0: L-Cysteine:2-oxoglutarate aminotransferase | 2-Oxoglutarate + L-Cysteine <-> L-Glutamate + Mercaptopyruvate | cytosol | 2.6.1.1, 2.6.1.3 | ANKNCD_01735 or ANKNCD_09305 or ANKNCD_16970 | -
rxn01757_c0: L-Cysteate:2-oxoglutarate aminotransferase | 2-Oxoglutarate + L-Cysteate <-> L-Glutamate + 3-Sulfopyruvate | cytosol | 2.6.1.1 | ANKNCD_01735 or ANKNCD_09305 or ANKNCD_16970 | -
rxn15395_c0: O-Succinyl-L-homoserine succinate-lyase (adding cysteine) | L-Cysteine + O-Succinyl-L-homoserine -> Succinate + H+ + (2R)-2-azaniumyl-4-{[(2R)-2-azaniumyl-2-carboxylatoethyl]sulfanyl}butanoate | cytosol | 2.5.1.48, 4.2.99.9 | ANKNCD_12575 or ANKNCD_14365 or ANKNCD_17265 or ANKNCD_18510 or ANKNCD_18745 | -
rxn28338_c0: RXN-721 | L-Cysteine + O-Acetyl-L-homoserine -> Acetate + H+ + (2R)-2-azaniumyl-4-{[(2R)-2-azaniumyl-2-carboxylatoethyl]sulfanyl}butanoate | cytosol | - | ANKNCD_12575 or ANKNCD_14365 | -
rxn06078_c0: O-acetyl-L-homoserine acetate-lyase (L-homocysteine forming) | H2S2O3 + O-Acetyl-L-homoserine + trdrd -> Acetate + H+ + Sulfite + Homocysteine + trdox | cytosol | - | ANKNCD_17265 or ANKNCD_18510 or ANKNCD_18745 | -
rxn00693_c0: 5-Methyltetrahydrofolate:L-homocysteine S-methyltransferase | Homocysteine + 5-Methyltetrahydrofolate <-> L-Methionine + Tetrahydrofolate | cytosol | 2.1.1.13 | ANKNCD_10400 | -
rxn00126_c0: ATP:L-methionine S-adenosyltransferase | H2O + ATP + L-Methionine -> Phosphate + PPi + S-Adenosyl-L-methionine + H+ | cytosol | 2.5.1.6 | ANKNCD_06690 or ANKNCD_18215 | -
rxn00456_c0: L-methionine methanethiol-lyase (deaminating;2-oxobutanoate-forming) | H2O + L-Methionine <-> NH3 + 2-Oxobutyrate + MTTL | cytosol | 4.4.1.11 | ANKNCD_17265 | -
rxn00143_c0: S-Adenosyl-L-homocysteine homocysteinylribohydrolase | H2O + S-Adenosyl-homocysteine <-> Adenine + S-Ribosylhomocysteine | cytosol | 3.2.2.9 | ANKNCD_07190 or ANKNCD_09120 | -
rxn01021_c0: Methylthioadenosine methylthioribohydrolase | H2O + 5-Methylthioadenosine <-> Adenine + 5-Methylthio-D-ribose | cytosol | 3.2.2.16, 3.2.2.9 | (ANKNCD_07190 or ANKNCD_09120) and (ANKNCD_07190 or ANKNCD_09120) | -
rxn14169_c0: S-(5-deoxy-D-ribos-5-yl)-L-homocysteine homocysteine-lyase[(4S)-4,5-dihydroxypentan-2,3-dione-forming] | S-Ribosylhomocysteine -> Homocysteine + N-(3-Oxododecanoyl)homoserine lactone | cytosol | 4.4.1.21 | ANKNCD_12780 | -
rxn00952_c0: O-acetyl-L-homoserine:hydrogen sulfide S-(3-amino-3-carboxypropyl)transferase | H2S + O-Acetyl-L-homoserine -> Acetate + Homocysteine | cytosol | 2.5.1.49, 4.2.99.10 | ANKNCD_17265 or ANKNCD_18510 or ANKNCD_18745 | -
rxn01406_c0: S-Adenosylmethioninamine:putrescine 3-aminopropyltransferase | Putrescine + S-Adenosylmethioninamine -> H+ + 5-Methylthioadenosine + Spermidine | cytosol | 2.5.1.16 | ANKNCD_16300 | -
rxn01304_c0: Succinyl-CoA:L-homoserine O-succinyltransferase | Succinyl-CoA + L-Homoserine -> CoA + O-Succinyl-L-homoserine | cytosol | 2.3.1.46 | ANKNCD_13205 | -
rxn05957_c0: O4-succinyl-L-homoserine:hydrogen sulfide S-(3-amino-3-carboxypropyl)transferase | H2S + O-Succinyl-L-homoserine -> Succinate + Homocysteine | cytosol | 2.5.1.-, 2.5.1.48 | ANKNCD_12575 or ANKNCD_14365 or ANKNCD_17265 or ANKNCD_18510 or ANKNCD_18745 | -
rxn00740_c0: O-Succinyl-L-homoserine succinate-lyase (deaminating; 2-oxobutanoate-forming) | H2O + O-Succinyl-L-homoserine -> NH3 + Succinate + H+ + 2-Oxobutyrate | cytosol | 2.5.1.48, 4.3.1.- | ANKNCD_12575 or ANKNCD_14365 | -

Genes: ANKNCD_10745, ANKNCD_07190, ANKNCD_09120, ANKNCD_01160, ANKNCD_12575, ANKNCD_14365, ANKNCD_17265, ANKNCD_18510, ANKNCD_18745, ANKNCD_06690, ANKNCD_18215, ANKNCD_01735, ANKNCD_09305, ANKNCD_16970, ANKNCD_10400, ANKNCD_16300, ANKNCD_13205, ANKNCD_12780